Organism: Mus musculus
Category: Metabolic

## Description
A triglyceride (TG, triacylglycerol, TAG, or triacylglyceride) is an ester derived from glycerol and three fatty acids. Triglycerides are the main constituents of body fat in humans and other animals, as well as vegetable fat. They are also present in the blood to enable the bidirectional transference of adipose fat and blood glucose from the liver, and are a major component of human skin oils (Wikipedia). De novo biosynthesis of triglycerides is also known as the phosphatidic acid pathway, and it is mainly associated with the liver and adipose tissue. All membrane-localized enzymes are coloured dark green in the image. First, dihydroxyacetone phosphate (or glycerone phosphate) from glycolysis is used by the cytosolic enzyme glycerol-3-phosphate dehydrogenase [NAD(+)] to synthesize sn-glycerol 3-phosphate. Second, the mitochondrial outer membrane enzyme glycerol-3-phosphate acyltransferase esterifies an acyl-group to the sn-1 position of sn-glycerol 3-phosphate to form 1-acyl-sn-glycerol 3-phosphate (lysophosphatidic acid or LPA). The next three steps are localized to the endoplasmic reticulum membrane. The enzyme 1-acyl-sn-glycerol-3-phosphate acyltransferase converts LPA into phosphatidic acid (1,2-diacyl-sn-glycerol 3-phosphate) by esterifying an acyl-group to the sn-2 position of the glycerol backbone. Next, magnesium-dependent phosphatidate phosphatase catalyzes the conversion of phosphatidic acid into diacylglycerol. Last, the enzyme diacylglycerol O-acyltransferase synthesizes triacylglycerol from diacylglycerol and a fatty acyl-CoA.

## Steps
1. NADH + Dihydroxyacetone phosphate + Hydrogen Ion => NAD + Glycerol 3-phosphate; catalysed by Glycerol-3-phosphate dehydrogenase [NAD(+)], cytoplasmic (Gpd1)
2. Anteisopentacosanoyl-CoA + Glycerol 3-phosphate => Coenzyme A + LPA(a-25:0/0:0); catalysed by Glycerol-3-phosphate acyltransferase 1, mitochondrial (Gpam)
3. Transport: LPA(a-25:0/0:0) [Mitochondrial Outer Membrane] => LPA(a-25:0/0:0) [Endoplasmic Reticulum Membrane]
4. LPA(a-25:0/0:0) + Tridecanoyl-CoA => Coenzyme A + PA(a-25:0/13:0); catalysed by 1-acyl-sn-glycerol-3-phosphate acyltransferase beta (Agpat2)
5. PA(a-25:0/13:0) + Water => DG(a-25:0/13:0/0:0) + Phosphate; catalysed by Phosphatidate phosphatase LPIN1 (Lpin1)
6. Anteisopentadecanoyl-CoA + DG(a-25:0/13:0/0:0) => Coenzyme A + TG(a-25:0/13:0/a-15:0); catalysed by Diacylglycerol O-acyltransferase 1 (Dgat1)

## Linked pathways
Glycolysis via Dihydroxyacetone phosphate

## Proteins
Diacylglycerol O-acyltransferase 1 (Dgat1, Q9Z2A7); Glycerol-3-phosphate acyltransferase 1, mitochondrial (Gpam, Q61586); Phosphatidate phosphatase LPIN1 (Lpin1, Q91ZP3); 1-acyl-sn-glycerol-3-phosphate acyltransferase beta (Agpat2, Q8K3K7); Glycerol-3-phosphate dehydrogenase [NAD(+)], cytoplasmic (Gpd1, P13707)

## Metabolites
Anteisopentacosanoyl-CoA; Anteisopentadecanoyl-CoA; Coenzyme A; DG(a-25:0/13:0/0:0); Dihydroxyacetone phosphate; Glycerol 3-phosphate; Hydrogen Ion; LPA(a-25:0/0:0); NAD; NADH; PA(a-25:0/13:0); Phosphate; TG(a-25:0/13:0/a-15:0); Tridecanoyl-CoA; Water

Pathway: De Novo Triacylglycerol Biosynthesis TG(a-25:0/13:0/a-15:0) (SMP0103384, PW104424)